Metabolic pathways - Pseudonocardia sp. HH130629-09 (part 7 of 9)
KEGG pathway pseh01100
Organism: Pseudonocardia sp. HH130629-09 (Prokaryotes > Bacteria > Actinomycetota > Pseudonocardia)
The steps and any description are KEGG's general ones. This genome's genes are matched to them by orthology.

Further reactions
  Dehydro coenzyme F420-0 <=> Coenzyme F420-0. Coenzyme F420-0 + FMN <=> Dehydro coenzyme F420-0 + Reduced FMN (R12720, EC 1.3.8.17). Catalysed by dehydro coenzyme F420 reductase / coenzyme F420-0:L-glutamate ligase / coenzyme F420-1:gamma-L-glutamate ligase: XF36_02100.
  Oxaloacetate <=> L-Aspartate. L-Aspartate + H2O + Oxygen <=> Oxaloacetate + Ammonia + Hydrogen peroxide (R00357, EC 1.4.3.16). Catalysed by L-aspartate oxidase: XF36_15545.
  2-Oxoglutarate <=> Succinyl-CoA. 2-Oxoglutarate + CoA + NAD+ <=> Succinyl-CoA + CO2 + NADH + H+ (R08549, EC 1.2.1.105). Catalysed by dihydrolipoyl dehydrogenase: XF36_08770, XF36_10375; 2-oxoglutarate dehydrogenase E2 component (dihydrolipoamide succinyltransferase): XF36_06165; multifunctional 2-oxoglutarate metabolism enzyme: kgd.
  D-Glutamate <=> D-Glutamine. D-Glutamine + H2O <=> D-Glutamate + Ammonia (R01579, EC 3.5.1.2). Catalysed by glutaminase: XF36_10495, XF36_10505; phosphoribosylformylglycinamidine synthase subunit PurQ / glutaminase: XF36_22885.
  (3S)-Citramalyl-CoA <=> (S)-2-Methylmalate. Succinyl-CoA + (S)-2-Methylmalate <=> Succinate + (3S)-Citramalyl-CoA (R03154, EC 2.8.3.22). Catalysed by itaconate CoA-transferase: XF36_05585.
  5'-Methylthioadenosine <=> 5'-S-Methyl-5'-thioinosine. 5'-Methylthioadenosine + H2O <=> 5'-S-Methyl-5'-thioinosine + Ammonia (R09660, EC 3.5.4.31). Catalysed by 5-methylthioadenosine/S-adenosylhomocysteine deaminase: XF36_27455.
  Succinate semialdehyde <=> 2,4-Dihydroxyhept-2-enedioate. Succinate semialdehyde + Pyruvate <=> 2,4-Dihydroxyhept-2-enedioate (R01647, EC 4.1.2.52). Catalysed by 4-hydroxy-2-oxoheptanedioate aldolase: XF36_10040, XF36_14670.
  2-Methylpropanoyl-CoA <=> 2-Methylprop-2-enoyl-CoA. 2-Methylpropanoyl-CoA + Acceptor <=> 2-Methylprop-2-enoyl-CoA + Reduced acceptor (R02661, EC 1.3.8.5, 1.3.8.7). Catalysed by acyl-CoA dehydrogenase: XF36_00215, XF36_03310, XF36_10180, XF36_12160, XF36_16120, XF36_18390, XF36_24400; short-chain 2-methylacyl-CoA dehydrogenase: XF36_26125.
  2-Methylprop-2-enoyl-CoA <=> (S)-3-Hydroxyisobutyryl-CoA. 2-Methylprop-2-enoyl-CoA + H2O <=> (S)-3-Hydroxyisobutyryl-CoA (R04224, EC 4.2.1.17). Catalysed by enoyl-CoA hydratase: XF36_00740, XF36_04540, XF36_19155; 3-hydroxyacyl-CoA dehydrogenase / enoyl-CoA hydratase / 3-hydroxybutyryl-CoA epimerase: XF36_22005.
  (S)-3-Hydroxyisobutyrate <=> (S)-Methylmalonate semialdehyde. (S)-3-Hydroxyisobutyrate + NAD+ <=> (S)-Methylmalonate semialdehyde + NADH + H+ (R05066, EC 1.1.1.31). Catalysed by 3-hydroxyisobutyrate dehydrogenase: XF36_04535, XF36_21360.
  (S)-Methylmalonate semialdehyde <=> Propanoyl-CoA. (S)-Methylmalonate semialdehyde + CoA + NAD+ <=> Propanoyl-CoA + CO2 + NADH + H+ (R00935, EC 1.2.1.27). Catalysed by malonate-semialdehyde dehydrogenase (acetylating) / methylmalonate-semialdehyde dehydrogenase: XF36_04520, XF36_11390.
  (S)-Methylmalonate semialdehyde <=> Methylmalonate. (S)-Methylmalonate semialdehyde + NAD+ + H2O <=> Methylmalonate + NADH + H+ (R03869, EC 1.2.1.3). Catalysed by aldehyde dehydrogenase (NAD+): XF36_02715, XF36_03390, XF36_16195, XF36_16230, XF36_18570, XF36_23890, XF36_26535.
  2-Methylpropanoyl-CoA <=> [Dihydrolipoyllysine-residue (2-methylpropanoyl)transferase] S-(2-methylpropanoyl)dihydrolipoyllysine. 2-Methylpropanoyl-CoA + Enzyme N6-(dihydrolipoyl)lysine <=> CoA + [Dihydrolipoyllysine-residue (2-methylpropanoyl)transferase] S-(2-methylpropanoyl)dihydrolipoyllysine (R02662, EC 2.3.1.168). Catalysed by 2-oxoisovalerate dehydrogenase E2 component (dihydrolipoyl transacylase): XF36_05695, XF36_27310.
  Phenylpyruvate <=> 2-Hydroxyphenylacetate. Phenylpyruvate + Oxygen <=> 2-Hydroxyphenylacetate + CO2 (R01372, EC 1.13.11.27). Catalysed by 4-hydroxyphenylpyruvate dioxygenase: XF36_27660.
  2-Phenylacetamide <=> Phenylacetic acid. 2-Phenylacetamide + H2O <=> Phenylacetic acid + Ammonia (R02540, EC 3.5.1.4). Catalysed by amidase: XF36_00760, XF36_03685, XF36_16165, XF36_23360, XF36_27665, XF36_28360.
  Maleylpyruvate <=> 3-Fumarylpyruvate (R03868, EC 5.2.1.4). Catalysed by maleylpyruvate isomerase: XF36_08615.
  3-Fumarylpyruvate <=> Fumarate + Pyruvate. 3-Fumarylpyruvate + H2O <=> Fumarate + Pyruvate (R01085, EC 3.7.1.5). Catalysed by acylpyruvate hydrolase: XF36_08610.
  L-Phenylalanine <=> 2-Phenylacetamide. L-Phenylalanine + Oxygen <=> 2-Phenylacetamide + CO2 (R00698, EC 1.11.1.21). Catalysed by catalase-peroxidase: XF36_02510.
  4-Hydroxyphenylacetate <=> 3,4-Dihydroxyphenylacetate. 4-Hydroxyphenylacetate + Oxygen + NADH + H+ <=> 3,4-Dihydroxyphenylacetate + NAD+ + H2O (R02698, EC 1.14.14.9). Catalysed by 4-hydroxyphenylacetate 3-monooxygenase: XF36_28690.
  4-Coumaryl alcohol <=> p-Hydroxyphenyl lignin (R04007, EC 1.11.1.21). Catalysed by catalase-peroxidase: XF36_02510.
  Coniferyl alcohol <=> Guaiacyl lignin (R02596, EC 1.11.1.21). Catalysed by catalase-peroxidase: XF36_02510.
  Sinapyl alcohol <=> Syringyl lignin (R03919, EC 1.11.1.21). Catalysed by catalase-peroxidase: XF36_02510.
  Itaconate <=> Itaconyl-CoA. ATP + Itaconate + CoA <=> ADP + Orthophosphate + Itaconyl-CoA (R02404, EC 6.2.1.5). Catalysed by succinyl-CoA synthetase alpha subunit: XF36_01615; succinyl-CoA synthetase beta subunit: XF36_01610.
  Itaconate <=> Itaconyl-CoA. Succinyl-CoA + Itaconate <=> Succinate + Itaconyl-CoA (R02407, EC 2.8.3.-). Catalysed by itaconate CoA-transferase: XF36_05585.
  D-Ribulose 5-phosphate <=> D-Ribulose. ATP + D-Ribulose <=> ADP + D-Ribulose 5-phosphate (R01526, EC 2.7.1.16). Catalysed by L-ribulokinase: XF36_13415.
  GTP <=> Guanosine 3'-diphosphate 5'-triphosphate. ATP + GTP <=> AMP + Guanosine 3'-diphosphate 5'-triphosphate (R00429, EC 2.7.6.5). Catalysed by GTP diphosphokinase / guanosine-3',5'-bis(diphosphate) 3'-diphosphatase: XF36_11650.
  Guanosine 3'-diphosphate 5'-triphosphate <=> Guanosine 3',5'-bis(diphosphate). Guanosine 3'-diphosphate 5'-triphosphate + H2O <=> Guanosine 3',5'-bis(diphosphate) + Orthophosphate (R03409, EC 3.6.1.11, 3.6.1.40). Catalysed by exopolyphosphatase / guanosine-5'-triphosphate,3'-diphosphate pyrophosphatase: XF36_00405, XF36_20855.
  Guanosine 3',5'-bis(diphosphate) <=> GDP. Guanosine 3',5'-bis(diphosphate) + H2O <=> GDP + Diphosphate (R00336, EC 3.1.7.2). Catalysed by GTP diphosphokinase / guanosine-3',5'-bis(diphosphate) 3'-diphosphatase: XF36_11650.
  GDP <=> GTP. GTP + Pyruvate <=> GDP + Phosphoenolpyruvate (R00430, EC 2.7.1.40). Catalysed by pyruvate kinase: XF36_15400.
  GTP <=> 3',5'-Cyclic GMP. GTP <=> 3',5'-Cyclic GMP + Diphosphate (R00434, EC 4.6.1.1). Catalysed by adenylate cyclase: XF36_11060, XF36_25995.
  Guanine <=> GMP. GMP + Diphosphate <=> Guanine + 5-Phospho-alpha-D-ribose 1-diphosphate (R01229, EC 2.4.2.8). Catalysed by hypoxanthine phosphoribosyltransferase: XF36_26215.
  Xanthine <=> Xanthosine 5'-phosphate. Xanthosine 5'-phosphate + Diphosphate <=> Xanthine + 5-Phospho-alpha-D-ribose 1-diphosphate (R02142, EC 2.4.2.8). Catalysed by hypoxanthine phosphoribosyltransferase: XF36_26215.
  Xanthosine 5'-phosphate <=> Xanthosine. Xanthosine 5'-phosphate + H2O <=> Xanthosine + Orthophosphate (R02719, EC 3.1.3.5). Catalysed by 5'-nucleotidase: XF36_03555; 5'-nucleotidase: XF36_02955.
  Xanthosine <=> Xanthine. Xanthosine + Orthophosphate <=> Xanthine + alpha-D-Ribose 1-phosphate (R02297, EC 2.4.2.1). Catalysed by purine-nucleoside phosphorylase: XF36_01815.
  dGTP <=> dGMP. dGTP + H2O <=> dGMP + Diphosphate (R01855, EC 3.6.1.-). Catalysed by XTP/dITP diphosphohydrolase: XF36_03605.
  dGTP <=> Deoxyguanosine. dGTP + H2O <=> Deoxyguanosine + Triphosphate (R01856, EC 3.1.5.1). Catalysed by dGTPase: XF36_16580.
  Deoxyguanosine <=> dGMP. dGMP + H2O <=> Deoxyguanosine + Orthophosphate (R01968, EC 3.1.3.5). Catalysed by 5'-nucleotidase: XF36_03555; 5'-nucleotidase: XF36_02955.
  Deoxyguanosine <=> Guanine. Deoxyguanosine + Orthophosphate <=> Guanine + 2-Deoxy-D-ribose 1-phosphate (R01969, EC 2.4.2.1). Catalysed by purine-nucleoside phosphorylase: XF36_01815.
  Tetrahydrofolate <=> 10-Formyltetrahydrofolate. 10-Formyltetrahydrofolate + H2O <=> Formate + Tetrahydrofolate (R00944, EC 3.5.1.10). Catalysed by formyltetrahydrofolate deformylase: XF36_22250.
  Folinic acid <=> 5,10-Methenyltetrahydrofolate. ATP + Folinic acid + H+ <=> ADP + Orthophosphate + 5,10-Methenyltetrahydrofolate (R02301, EC 6.3.3.2). Catalysed by 5-formyltetrahydrofolate cyclo-ligase: XF36_12450, XF36_21300.
  Tetrahydrofolate <=> 10-Formyltetrahydrofolate. L-Methionyl-tRNA + 10-Formyltetrahydrofolate <=> Tetrahydrofolate + N-Formylmethionyl-tRNA (R03940, EC 2.1.2.9). Catalysed by methionyl-tRNA formyltransferase: XF36_11305, XF36_13575.
  Tetrahydrofolate <=> 5,10-Methenyltetrahydrofolate. 5'-Phosphoribosylglycinamide + 5,10-Methenyltetrahydrofolate + H2O <=> 5'-Phosphoribosyl-N-formylglycinamide + Tetrahydrofolate (R04326, EC 2.1.2.2). Catalysed by phosphoribosylglycinamide formyltransferase 1: XF36_01630.
  L-Methionine <=> Methanethiol. O-Acetyl-L-homoserine + Methanethiol <=> L-Methionine + Acetate (R00651, EC 2.5.1.49). Catalysed by O-acetylhomoserine (thiol)-lyase: XF36_07415, XF36_15385.
  Thiosulfate <=> Sulfite. Thiosulfate + Cyanide ion <=> Sulfite + Thiocyanate (R01931, EC 2.8.1.1). Catalysed by thiosulfate/3-mercaptopyruvate sulfurtransferase: XF36_01890, XF36_08585, XF36_22805, XF36_26515.
  Adenylyl sulfate <=> P1,P4-Bis(5'-adenosyl)tetraphosphate. Adenylyl sulfate + ATP <=> Sulfate + P1,P4-Bis(5'-adenosyl)tetraphosphate (R01618, EC 2.7.7.53). Catalysed by ATP adenylyltransferase: XF36_11820.
  AMP <=> Adenine. AMP + H2O <=> Adenine + D-Ribose 5-phosphate (R00182, EC 3.2.2.4). Catalysed by AMP nucleosidase: XF36_14885.
  AMP <=> Adenosine. ATP + Adenosine <=> ADP + AMP (R00185, EC 2.7.1.20). Catalysed by adenosine kinase: XF36_08850.
  Adenosine <=> Adenine. Adenosine + Orthophosphate <=> Adenine + alpha-D-Ribose 1-phosphate (R01561, EC 2.4.2.1). Catalysed by purine-nucleoside phosphorylase: XF36_01815; purine-nucleoside/S-methyl-5'-thioadenosine phosphorylase / adenosine deaminase: XF36_15680.
  AMP <=> Adenine. AMP + Diphosphate <=> Adenine + 5-Phospho-alpha-D-ribose 1-diphosphate (R00190, EC 2.4.2.7). Catalysed by adenine phosphoribosyltransferase: XF36_11655.
  P1,P4-Bis(5'-adenosyl)tetraphosphate <=> ADP. ADP + ATP <=> Orthophosphate + P1,P4-Bis(5'-adenosyl)tetraphosphate (R00126, EC 2.7.7.53). Catalysed by ATP adenylyltransferase: XF36_11820.
  ATP <=> 3',5'-Cyclic AMP. ATP <=> 3',5'-Cyclic AMP + Diphosphate (R00089, EC 4.6.1.1). Catalysed by adenylate cyclase: XF36_11060, XF36_25995.
  3',5'-Cyclic AMP <=> AMP. 3',5'-Cyclic AMP + H2O <=> AMP (R00191, EC 3.1.4.53). Catalysed by 3',5'-cyclic-AMP phosphodiesterase: XF36_14435, XF36_14610.
  dATP <=> dADP. dATP + Pyruvate <=> dADP + Phosphoenolpyruvate (R01138, EC 2.7.1.40). Catalysed by pyruvate kinase: XF36_15400.
  dADP <=> dAMP. ATP + dAMP <=> ADP + dADP (R01547, EC 2.7.4.3). Catalysed by adenylate kinase: XF36_01280.
  dAMP <=> Deoxyadenosine. dAMP + H2O <=> Deoxyadenosine + Orthophosphate (R02088, EC 3.1.3.5). Catalysed by 5'-nucleotidase: XF36_03555; 5'-nucleotidase: XF36_02955.
  Deoxyadenosine <=> Deoxyinosine. Deoxyadenosine + H2O <=> Deoxyinosine + Ammonia (R02556, EC 3.5.4.4). Catalysed by adenosine deaminase: XF36_01775.
  Deoxyadenosine <=> Adenine. Deoxyadenosine + Orthophosphate <=> Adenine + 2-Deoxy-D-ribose 1-phosphate (R02557, EC 2.4.2.1). Catalysed by purine-nucleoside phosphorylase: XF36_01815.
  Dimethyl sulfone <=> Methanesulfonic acid. Dimethyl sulfone + 2 Reduced FMN + 2 Oxygen <=> Methanesulfonic acid + Formaldehyde + 2 FMN + 2 H2O (R10203, EC 1.14.14.35). Catalysed by dimethylsulfone monooxygenase: XF36_03895.
  Methanesulfonic acid <=> Sulfite. Methanesulfonic acid + Reduced FMN + Oxygen <=> FMN + Sulfite + H2O + Formaldehyde (R10206, EC 1.14.14.34, 1.14.14.5). Catalysed by FMN reductase: XF36_14945, XF36_27720; alkanesulfonate monooxygenase: XF36_17695, XF36_17715, XF36_17805.
  Cob(I)yrinate a,c diamide <=> Adenosyl cobyrinate a,c diamide. Cob(I)yrinate a,c diamide + ATP <=> Adenosyl cobyrinate a,c diamide + Triphosphate (R05220, EC 2.5.1.17). Catalysed by cob(I)alamin adenosyltransferase: XF36_19390; cob(I)alamin adenosyltransferase: XF36_07880.
  1-(5'-Phosphoribosyl)-5-amino-4-imidazolecarboxamide <=> 5-Amino-4-imidazolecarboxyamide. 1-(5'-Phosphoribosyl)-5-amino-4-imidazolecarboxamide + Diphosphate <=> 5-Amino-4-imidazolecarboxyamide + 5-Phospho-alpha-D-ribose 1-diphosphate (R04378, EC 2.4.2.7). Catalysed by adenine phosphoribosyltransferase: XF36_11655.
  Inosine <=> Hypoxanthine. Inosine + H2O <=> Hypoxanthine + D-Ribose (R01770, EC 3.2.2.2). Catalysed by inosine/uridine nucleosidase: rihB (XF36_08105).
  Hypoxanthine <=> Adenine. Adenine + H2O <=> Hypoxanthine + Ammonia (R01244, EC 3.5.4.2). Catalysed by adenine deaminase: XF36_00120; adenine deaminase: XF36_27120.
  Hypoxanthine <=> Deoxyinosine. Deoxyinosine + Orthophosphate <=> Hypoxanthine + 2-Deoxy-D-ribose 1-phosphate (R02748, EC 2.4.2.1). Catalysed by purine-nucleoside phosphorylase: XF36_01815.
  IMP <=> Hypoxanthine. IMP + Diphosphate <=> Hypoxanthine + 5-Phospho-alpha-D-ribose 1-diphosphate (R01132, EC 2.4.2.8). Catalysed by hypoxanthine phosphoribosyltransferase: XF36_26215.
  IMP <=> GMP. IMP + Ammonia + NADP+ <=> GMP + NADPH + H+ (R01134, EC 1.7.1.7). Catalysed by GMP reductase: XF36_20610.
  Dimethylallyl diphosphate <=> tRNA containing 6-isopentenyladenosine. Dimethylallyl diphosphate + tRNA adenine <=> Diphosphate + tRNA containing 6-isopentenyladenosine (R01122, EC 2.5.1.75). Catalysed by tRNA dimethylallyltransferase: XF36_05885.
  3-Methyl-2-oxobutanoic acid <=> L-Valine. L-Valine + H2O + NAD+ <=> 3-Methyl-2-oxobutanoic acid + Ammonia + NADH + H+ (R01434, EC 1.4.1.9). Catalysed by leucine dehydrogenase: XF36_27655.
  3-Methyl-2-oxobutanoic acid <=> [Dihydrolipoyllysine-residue (2-methylpropanoyl)transferase] S-(2-methylpropanoyl)dihydrolipoyllysine. 3-Methyl-2-oxobutanoic acid + Enzyme N6-(lipoyl)lysine <=> [Dihydrolipoyllysine-residue (2-methylpropanoyl)transferase] S-(2-methylpropanoyl)dihydrolipoyllysine + CO2 (R01701, EC 1.2.4.4). Catalysed by 2-oxoisovalerate dehydrogenase E1 component subunit alpha: XF36_05685, XF36_27320; 2-oxoisovalerate dehydrogenase E1 component subunit beta: XF36_05690, XF36_27315.
  2-Oxobutanoate <=> 2-(alpha-Hydroxypropyl)thiamine diphosphate. 2-Oxobutanoate + Thiamin diphosphate <=> 2-(alpha-Hydroxypropyl)thiamine diphosphate + CO2 (R10996, EC 1.2.4.4). Catalysed by 2-oxoisovalerate dehydrogenase E1 component subunit alpha: XF36_05685, XF36_27320; 2-oxoisovalerate dehydrogenase E1 component subunit beta: XF36_05690, XF36_27315.
  2-(alpha-Hydroxypropyl)thiamine diphosphate <=> Enzyme N6-(S-propyldihydrolipoyl)lysine. 2-(alpha-Hydroxypropyl)thiamine diphosphate + Enzyme N6-(lipoyl)lysine <=> Enzyme N6-(S-propyldihydrolipoyl)lysine + Thiamin diphosphate (R10997, EC 1.2.4.4). Catalysed by 2-oxoisovalerate dehydrogenase E1 component subunit alpha: XF36_05685, XF36_27320; 2-oxoisovalerate dehydrogenase E1 component subunit beta: XF36_05690, XF36_27315.
  (S)-3-Methyl-2-oxopentanoic acid <=> L-Isoleucine. L-Isoleucine + NAD+ + H2O <=> (S)-3-Methyl-2-oxopentanoic acid + Ammonia + NADH + H+ (R02196, EC 1.4.1.9). Catalysed by leucine dehydrogenase: XF36_27655.
  (S)-3-Methyl-2-oxopentanoic acid <=> [Dihydrolipoyllysine-residue (2-methylpropanoyl)transferase] S-(2-methylbutanoyl)dihydrolipoyllysine. (S)-3-Methyl-2-oxopentanoic acid + Enzyme N6-(lipoyl)lysine <=> [Dihydrolipoyllysine-residue (2-methylpropanoyl)transferase] S-(2-methylbutanoyl)dihydrolipoyllysine + CO2 (R04225, EC 1.2.4.4). Catalysed by 2-oxoisovalerate dehydrogenase E1 component subunit alpha: XF36_05685, XF36_27320; 2-oxoisovalerate dehydrogenase E1 component subunit beta: XF36_05690, XF36_27315.
  (S)-2-Methylbutanoyl-CoA <=> [Dihydrolipoyllysine-residue (2-methylpropanoyl)transferase] S-(2-methylbutanoyl)dihydrolipoyllysine. (S)-2-Methylbutanoyl-CoA + Enzyme N6-(dihydrolipoyl)lysine <=> CoA + [Dihydrolipoyllysine-residue (2-methylpropanoyl)transferase] S-(2-methylbutanoyl)dihydrolipoyllysine (R03174, EC 2.3.1.168). Catalysed by 2-oxoisovalerate dehydrogenase E2 component (dihydrolipoyl transacylase): XF36_05695, XF36_27310.
  alpha-D-Glucose <=> D-Fructose (R00878, EC 5.3.1.5). Catalysed by xylose isomerase: XF36_02920.
  D-Fructose <=> D-Fructose 6-phosphate. ATP + D-Fructose <=> ADP + D-Fructose 6-phosphate (R00760, EC 2.7.1.4). Catalysed by fructokinase: XF36_04775.
  D-Fructose 1-phosphate <=> Glycerone phosphate. D-Fructose 1-phosphate <=> Glycerone phosphate + D-Glyceraldehyde (R02568, EC 4.1.2.13). Catalysed by fructose-bisphosphate aldolase, class II: XF36_27080.
  D-Fructose 1-phosphate <=> D-Fructose 1,6-bisphosphate. ATP + D-Fructose 1-phosphate <=> ADP + D-Fructose 1,6-bisphosphate (R13203, EC 2.7.1.56). Catalysed by 1-phosphofructokinase: XF36_26055.
  D-Fructose <=> D-Fructose 1-phosphate. Protein N(pi)-phospho-L-histidine + D-Fructose <=> Protein histidine + D-Fructose 1-phosphate (R03232, EC 2.7.1.202). Catalysed by fructose PTS system EIIA component: XF36_26050; fructose PTS system EIIBC or EIIC component: XF36_26045.
  alpha-D-Glucose <=> beta-D-Glucose (R01602, EC 5.1.3.3). Catalysed by aldose 1-epimerase: XF36_09825.
  beta-D-Glucose <=> beta-D-Glucose 6-phosphate. ATP + beta-D-Glucose <=> ADP + beta-D-Glucose 6-phosphate (R01600, EC 2.7.1.2). Catalysed by glucokinase: XF36_08075, XF36_16365.
  beta-D-Glucose <=> beta-D-Glucose 6-phosphate. Polyphosphate + beta-D-Glucose <=> Polyphosphate + beta-D-Glucose 6-phosphate (R02187, EC 2.7.1.63). Catalysed by polyphosphate glucokinase: XF36_09890.
  alpha-D-Glucose 6-phosphate <=> alpha-D-Glucose. Protein N(pi)-phospho-L-histidine + D-Glucose <=> Protein histidine + alpha-D-Glucose 6-phosphate (R02738, EC 2.7.1.199). Catalysed by sugar PTS system EIIA component: XF36_06935.
  CTP <=> CMP. CTP + H2O <=> CMP + Diphosphate (R00515, EC 3.6.1.-). Catalysed by nucleoside triphosphate pyrophosphatase: XF36_01895.
  CMP <=> Cytidine. CMP + H2O <=> Cytidine + Orthophosphate (R00511, EC 3.1.3.5). Catalysed by 5'-nucleotidase: XF36_03555; 5'-nucleotidase: XF36_02955.
  Cytidine <=> Uridine. Cytidine + H2O <=> Uridine + Ammonia (R01878, EC 3.5.4.5). Catalysed by cytidine deaminase: XF36_01750.
  Uridine <=> Uracil. Uridine + H2O <=> Uracil + D-Ribose (R01080, EC 3.2.2.3). Catalysed by inosine/uridine nucleosidase: rihB.
  Uracil <=> Cytosine. Cytosine + H2O <=> Uracil + Ammonia (R00974, EC 3.5.4.1). Catalysed by cytosine/creatinine deaminase: XF36_01345.
  Barbiturate <=> 3-Oxo-3-ureidopropanoate. Barbiturate + H2O <=> 3-Oxo-3-ureidopropanoate (R02139, EC 3.5.2.1). Catalysed by barbiturase: XF36_23335.
  CMP <=> Cytidine. ATP + Cytidine <=> ADP + CMP (R00513, EC 2.7.1.48). Catalysed by uridine kinase: XF36_28365.
  CMP <=> Cytidine. UTP + Cytidine <=> UDP + CMP (R00516). Catalysed by uridine kinase: XF36_28365.
  CMP <=> Cytidine. GTP + Cytidine <=> GDP + CMP (R00517, EC 2.7.1.48). Catalysed by uridine kinase: XF36_28365.
  CMP <=> Cytidine. dATP + Cytidine <=> dADP + CMP (R01548). Catalysed by uridine kinase: XF36_28365.
  CMP <=> Cytidine. dGTP + Cytidine <=> dGDP + CMP (R02091). Catalysed by uridine kinase: XF36_28365.
  CMP <=> Cytidine. dCTP + Cytidine <=> dCDP + CMP (R02371). Catalysed by uridine kinase: XF36_28365.
  CMP <=> Cytidine. dUTP + Cytidine <=> dUDP + CMP (R02372). Catalysed by uridine kinase: XF36_28365.
  CDP <=> CMP. ATP + CMP <=> ADP + CDP (R00512, EC 2.7.4.25). Catalysed by CMP/dCMP kinase: XF36_13935.
  dCTP <=> dUTP. dCTP + H2O <=> dUTP + Ammonia (R02325, EC 3.5.4.13). Catalysed by dCTP deaminase: XF36_26825.
  dUDP <=> dUMP. ATP + dUMP <=> ADP + dUDP (R02098, EC 2.7.4.9). Catalysed by dTMP kinase: XF36_02195.
  D-Proline <=> 1-Pyrroline-2-carboxylate. D-Proline + Oxygen <=> 1-Pyrroline-2-carboxylate + Hydrogen peroxide (R02894, EC 1.4.3.3). Catalysed by D-amino-acid oxidase: XF36_00345.
  L-Serine <=> L-Cysteine. L-Serine + Hydrogen sulfide <=> L-Cysteine + H2O (R00891, EC 4.2.1.22). Catalysed by cystathionine beta-synthase: XF36_20675.
  L-Serine <=> 5,10-Methylenetetrahydromethanopterin. L-Serine + 5,6,7,8-Tetrahydromethanopterin <=> 5,10-Methylenetetrahydromethanopterin + Glycine + H2O (R09099, EC 2.1.2.1). Catalysed by glycine hydroxymethyltransferase: XF36_19450, glyA.
  D-Glycerate <=> 2-Hydroxy-3-oxopropanoate. D-Glycerate + NAD+ <=> 2-Hydroxy-3-oxopropanoate + NADH + H+ (R01745, EC 1.1.1.60). Catalysed by 2-hydroxy-3-oxopropionate reductase: XF36_13170.
  D-Glycerate <=> 2-Hydroxy-3-oxopropanoate. D-Glycerate + NADP+ <=> 2-Hydroxy-3-oxopropanoate + NADPH + H+ (R01747, EC 1.1.1.60). Catalysed by 2-hydroxy-3-oxopropionate reductase: XF36_13170.
  Chitobiose <=> N-Acetyl-D-glucosamine. Chitobiose + H2O <=> 2 N-Acetyl-D-glucosamine (R00022, EC 3.2.1.52). Catalysed by beta-N-acetylhexosaminidase: XF36_03810.
  Uroporphyrinogen I <=> Coproporphyrinogen I. Uroporphyrinogen I <=> Coproporphyrinogen I + 4 CO2 (R04972, EC 4.1.1.37). Catalysed by uroporphyrinogen decarboxylase: XF36_15260.
  Protoporphyrin <=> Magnesium protoporphyrin. ATP + Protoporphyrin + Magnesium cation + H2O <=> ADP + Orthophosphate + Magnesium protoporphyrin + 2 H+ (R03877, EC 6.6.1.1). Catalysed by magnesium chelatase subunit D: XF36_07875; magnesium chelatase subunit I: XF36_10245.
  Heme <=> Heme O. Heme + H2O + trans,trans-Farnesyl diphosphate <=> Heme O + Diphosphate (R07411, EC 2.5.1.141). Catalysed by heme o synthase: XF36_11145.
  Heme O <=> Heme A. Heme O + H2O + 2 Acceptor <=> Heme A + 2 Reduced acceptor (R07412, EC 1.17.99.9). Catalysed by heme a synthase: XF36_11120.
  Heme <=> Biliverdin. Heme + 6 Reduced ferredoxin + 3 Oxygen + 6 H+ <=> Biliverdin + Fe2+ + CO + 6 Oxidized ferredoxin + 3 H2O (R11579, EC 1.14.15.20). Catalysed by heme oxygenase (biliverdin-producing, ferredoxin): XF36_12405.
  Hydroxyproline <=> L-1-Pyrroline-3-hydroxy-5-carboxylate. Hydroxyproline + NAD+ <=> L-1-Pyrroline-3-hydroxy-5-carboxylate + NADH + H+ (R03291, EC 1.5.1.2). Catalysed by pyrroline-5-carboxylate reductase: XF36_00425.
  Hydroxyproline <=> L-1-Pyrroline-3-hydroxy-5-carboxylate. Hydroxyproline + NADP+ <=> L-1-Pyrroline-3-hydroxy-5-carboxylate + NADPH + H+ (R03293, EC 1.5.1.2). Catalysed by pyrroline-5-carboxylate reductase: XF36_00425.
  alpha-D-Ribose 1-phosphate <=> D-Ribose 5-phosphate (R01057, EC 5.4.2.2). Catalysed by phosphoglucomutase: XF36_09895.
  UMP <=> UTP. UTP + H2O <=> UMP + Diphosphate (R00662, EC 3.6.1.-). Catalysed by nucleoside triphosphate pyrophosphatase: XF36_01895.
  UMP <=> Uridine. UMP + H2O <=> Uridine + Orthophosphate (R00963, EC 3.1.3.5). Catalysed by 5'-nucleotidase: XF36_03555; 5'-nucleotidase: XF36_02955.
  UMP <=> Uracil. UMP + Diphosphate <=> Uracil + 5-Phospho-alpha-D-ribose 1-diphosphate (R00966, EC 2.4.2.9). Catalysed by uracil phosphoribosyltransferase: XF36_01795; pyrimidine operon attenuation protein / uracil phosphoribosyltransferase: XF36_11375.
  UMP <=> Uridine. UTP + Uridine <=> UDP + UMP (R00967). Catalysed by uridine kinase: XF36_28365.
  UMP <=> Uridine. GTP + Uridine <=> GDP + UMP (R00968, EC 2.7.1.48). Catalysed by uridine kinase: XF36_28365.
  UMP <=> Uridine. ITP + Uridine <=> IDP + UMP (R00970). Catalysed by uridine kinase: XF36_28365.
  UMP <=> Uridine. dGTP + Uridine <=> dGDP + UMP (R01880). Catalysed by uridine kinase: XF36_28365.
  UMP <=> Uridine. dTTP + Uridine <=> dTDP + UMP (R02097). Catalysed by uridine kinase: XF36_28365.
  UMP <=> Uridine. dCTP + Uridine <=> dCDP + UMP (R02327). Catalysed by uridine kinase: XF36_28365.
  UMP <=> Uridine. dUTP + Uridine <=> dUDP + UMP (R02332). Catalysed by uridine kinase: XF36_28365.
  Thiamin diphosphate <=> Thiamin monophosphate. Thiamin diphosphate + H2O <=> Thiamin monophosphate + Orthophosphate (R00615, EC 3.6.1.-). Catalysed by ribosome biogenesis GTPase / thiamine phosphate phosphatase: XF36_02290.
  Thiamin diphosphate <=> Thiamin triphosphate. Thiamin diphosphate + ADP <=> Thiamin triphosphate + AMP (R11319, EC 2.7.4.3). Catalysed by adenylate kinase: XF36_01280.
  Inositol 1-phosphate <=> myo-Inositol. Inositol 1-phosphate + H2O <=> myo-Inositol + Orthophosphate (R01185, EC 3.1.3.25). Catalysed by myo-inositol-1(or 4)-monophosphatase: XF36_00625, XF36_14500, XF36_25105.
  1-Phosphatidyl-D-myo-inositol <=> Phosphatidyl-myo-inositol monomannoside. GDP-D-mannose + 1-Phosphatidyl-D-myo-inositol <=> GDP + Phosphatidyl-myo-inositol monomannoside (R12038, EC 2.4.1.345). Catalysed by phosphatidyl-myo-inositol alpha-mannosyltransferase: XF36_11805.
  Phosphatidyl-myo-inositol monomannoside <=> Triacylated phosphatidyl-myo-inositol monomannoside. Acyl-CoA + Phosphatidyl-myo-inositol monomannoside <=> CoA + Triacylated phosphatidyl-myo-inositol monomannoside (R12039, EC 2.3.1.265). Catalysed by phosphatidylinositol dimannoside acyltransferase: XF36_11810.
  Triacylated phosphatidyl-myo-inositol monomannoside <=> Triacylated phosphatidyl-myo-inositol dimannoside. GDP-D-mannose + Triacylated phosphatidyl-myo-inositol monomannoside <=> GDP + Triacylated phosphatidyl-myo-inositol dimannoside (R12041, EC 2.4.1.346). Catalysed by phosphatidyl-myo-inositol dimannoside synthase: XF36_08040.
  Phosphatidyl-myo-inositol monomannoside <=> Phosphatidyl-myo-inositol dimannoside. GDP-D-mannose + Phosphatidyl-myo-inositol monomannoside <=> GDP + Phosphatidyl-myo-inositol dimannoside (R12040, EC 2.4.1.346). Catalysed by phosphatidyl-myo-inositol dimannoside synthase: XF36_08040.
  Phosphatidyl-myo-inositol dimannoside <=> Triacylated phosphatidyl-myo-inositol dimannoside. Acyl-CoA + Phosphatidyl-myo-inositol dimannoside <=> CoA + Triacylated phosphatidyl-myo-inositol dimannoside (R12042, EC 2.3.1.265). Catalysed by phosphatidylinositol dimannoside acyltransferase: XF36_11810.
  Menaquinone <=> Menaquinol. Menaquinone + H+ + NADH <=> Menaquinol + NAD+ (R02964, EC 1.6.5.2). Catalysed by NAD(P)H dehydrogenase (quinone): XF36_27635; NAD(P)H dehydrogenase (quinone): XF36_10255, XF36_23345.
  4-Hydroxybenzoate <=> 3,4-Dihydroxybenzoate. 4-Hydroxybenzoate + Oxygen + NADPH + H+ <=> 3,4-Dihydroxybenzoate + NADP+ + H2O (R01298, EC 1.14.13.2). Catalysed by p-hydroxybenzoate 3-monooxygenase: XF36_03770.
  2-Polyprenyl-6-methoxy-1,4-benzoquinone <=> 2-Polyprenyl-3-methyl-6-methoxy-1,4-benzoquinone. 2-Polyprenyl-6-methoxy-1,4-benzoquinone + S-Adenosyl-L-methionine <=> 2-Polyprenyl-3-methyl-6-methoxy-1,4-benzoquinone + S-Adenosyl-L-homocysteine (R08774). Catalysed by demethylmenaquinone methyltransferase / 2-methoxy-6-polyprenyl-1,4-benzoquinol methylase: XF36_00640.
  Links Ubiquinol and Ubiquinone. 2 Ubiquinol + Oxygen + 4 H+ <=> 2 Ubiquinone + 2 H2O + 4 H+ (R11325, EC 7.1.1.7). Catalysed by cytochrome bd ubiquinol oxidase subunit I: XF36_10000; cytochrome bd ubiquinol oxidase subunit II: XF36_09995.
  meso-2,6-Diaminoheptanedioate <=> UDP-N-acetylmuramoyl-L-alanyl-gamma-D-glutamyl-meso-2,6-diaminopimelate. ATP + UDP-N-acetylmuramoyl-L-alanyl-D-glutamate + meso-2,6-Diaminoheptanedioate <=> ADP + Orthophosphate + UDP-N-acetylmuramoyl-L-alanyl-gamma-D-glutamyl-meso-2,6-diaminopimelate (R02788, EC 6.3.2.13). Catalysed by UDP-N-acetylmuramoyl-L-alanyl-D-glutamate--2,6-diaminopimelate ligase: XF36_15725.
